Shuttleworthia_0 (cgj-tang/MAMBO_MCMC_run): Pyruvate metabolism
Organism: an organism or community that the file does not name
6 reactions and 8 genes.
The model file names no subsystems; reactions are grouped by the subsystem or pathway that their identifiers have in BiGG, VMH, KEGG or MetaCyc, so a group may be only a fragment of its pathway.

1. Acetyl-CoA:formate C-acetyltransferase, EC 2.3.1.54
   Acetyl-CoA + Formate ⇌ CoA + Pyruvate  (cytosol_0)
   Genes: (kb|g.2652.peg.393) or (kb|g.2652.peg.1490)

2. (S)-Lactate:ferricytochrome-c 2-oxidoreductase, EC 1.1.2.3
   2 Cytochrome c3+ + L-Lactate ⇌ Pyruvate + 2 H+ + 2 Cytochrome c2+  (cytosol_0)
   Genes: kb|g.2652.peg.473

3. ATP:pyruvate,orthophosphate phosphotransferase, EC 2.7.9.1
   ATP + Phosphate + Pyruvate + H+ ⇌ PPi + AMP + Phosphoenolpyruvate  (cytosol_0)
   Genes: kb|g.2652.peg.1889

4. S-(2-Hydroxyacyl)glutathione hydrolase, EC 3.1.2.6
   H2O + (R)-S-Lactoylglutathione → GSH + H+ + D-Lactate  (cytosol_0)
   Genes: kb|g.2652.peg.1213

5. Oxaloacetate carboxy-lyase, EC 1.1.1.38, 1.1.1.40, 4.1.1.112
   Oxaloacetate + H+ → CO2 + Pyruvate  (cytosol_0)
   Genes: (kb|g.2652.peg.90) or (kb|g.2652.peg.326)

6. (S)-Malate:NADP+ oxidoreductase(oxaloacetate-decarboxylating), EC 1.1.1.38, 1.1.1.39
   NAD + L-Malate → NADH + CO2 + Pyruvate  (cytosol_0)
   Genes: kb|g.2652.peg.1864